One subsystem of AGORA 1.03 Actinomyces viscosus C505, a genome-scale metabolic model of Actinomyces viscosus C505: 12 reactions and 16 genes.

1. acyl-carrier protein synthase, EC 2.7.8.7
   apoprotein + CoA → acyl carrier protein + H+ + adenosine 3,5-bismonophosphate(4-)  (cytosol)
   Genes: (g.2332.peg.640 or g.2332.peg.1694) or g.2332.peg.2578

2. ATP:Pantothenate 4-Phosphotransferase
   ATP + pantetheine ⇌ ADP + H+ + Pantetheine 4-phosphate  (cytosol)
   Genes: g.2332.peg.524 or g.2332.peg.1331

3. Phosphopantetheine Adenylyltransferase (Ec 2.7.7.3)
   ATP + H+ + Pantetheine 4-phosphate → Dephospho-CoA + Diphosphate  (cytosol)
   Genes: 562973.4.peg.1858 or 562973.4.peg.2010

4. Dephospho Coenzyme A Kinase, EC 2.7.1.24
   ATP + Dephospho-CoA → ADP + CoA + H+  (cytosol)
   Genes: 562973.4.peg.1785

5. 2 dehydropantoate formaldehyde lyase 3 methyl 2 oxobutanoate forming
   2-Dehydropantoate ⇌ 3-methyl-2-oxobutanoate + formaldehyde  (cytosol)
   Genes: g.2332.peg.1368

6. 3-methyl-2-oxobutanoate hydroxymethyltransferase, EC 2.1.2.11
   3-methyl-2-oxobutanoate + H2O + 5,10-Methylenetetrahydrofolate → 2-Dehydropantoate + 5,6,7,8-Tetrahydrofolate  (cytosol)
   Genes: 562973.4.peg.1567

7. 2 dehydropantoate 2 reductase
   2-Dehydropantoate + H+ + NADPH ⇌ NADP+ + (R)-Pantoate  (cytosol)
   Genes: 562973.4.peg.57

8. pantothenate synthase, EC 6.3.2.1
   beta-alanine + ATP + (R)-Pantoate → AMP + H+ + (R)-Pantothenate + Diphosphate  (cytosol)
   Genes: 562973.4.peg.2260

9. Pantothenate Kinase, EC 2.7.1.33
   ATP + (R)-Pantothenate → D-4-Phosphopantothenate + ADP + H+  (cytosol)
   Genes: 562973.4.peg.1152 or 562973.4.peg.2390

10. Phosphopantothenate-Cysteine Ligase, EC 6.3.2, 6.3.2.5
   D-4-Phosphopantothenate + ATP + L-cysteine → N-((R)-4-Phosphopantothenoyl)-L-cysteine + AMP + H+ + Diphosphate  (cytosol)
   Genes: 562973.4.peg.1685

11. Phosphopantothenoylcysteine Decarboxylase, EC 4.1.1.36
   N-((R)-4-Phosphopantothenoyl)-L-cysteine + H+ → CO2 + Pantetheine 4-phosphate  (cytosol)
   Genes: 562973.4.peg.1685

12. (R)-4-Phosphopantothenate:L-Cysteine Ligase Ec:6.3.2.5
   D-4-Phosphopantothenate + CTP + L-cysteine → N-((R)-4-Phosphopantothenoyl)-L-cysteine + CMP + H+ + Diphosphate  (cytosol)
   Genes: g.2332.peg.759

Subsystem: CoA synthesis